One subsystem of 693988.0 (lanl/friendlyNets), a genome-scale metabolic model of Bilophila sp. 4_1_30: 6 reactions and 27 genes.
The model file names no subsystems; reactions are grouped by the subsystem or pathway that their identifiers have in BiGG, VMH, KEGG or MetaCyc, so a group may be only a fragment of its pathway.

- (R)-3-Hydroxybutanoyl-CoA <-> Crotonyl-CoA + H2O in the cytosol. (3R)-3-Hydroxybutanoyl-CoA hydro-lyase (EC 4.2.1.55), encoded by EGW44171.1.
- Tartrate -> H2O + Oxaloacetate in the cytosol. (R,R)-tartrate hydro-lyase (oxaloacetate-forming) (EC 4.2.1.32), encoded by EGW42397.1 or EGW42362.1 or EGW42396.1 or EGW42363.1.
- 2 H2O + O2 -> 2 H2O2 in the cytosol. hydrogen-peroxide:hydrogen-peroxide oxidoreductase (EC 1.11.1.21, 1.11.1.6), encoded by EGW45564.1.
- NAD + Formate -> NADH + CO2 in the cytosol. Formate:NAD+ oxidoreductase (EC 1.17.1.9, 1.2.1.2), encoded by EGW45824.1 or EGW45825.1 or EGW43548.1 or EGW44396.1 or EGW44406.1 or EGW44397.1 or EGW43535.1 or EGW43549.1 or EGW43536.1 or EGW44475.1 or EGW43469.1.
- 2-Phosphoglycolate + H2O -> Phosphate + Glycolate in the cytosol. 2-Phosphoglycolate phosphohydrolase (EC 3.1.3.18), encoded by EGW43204.1 or EGW42136.1 or EGW44577.1.
- Glycolate + O2 -> H2O2 + Glyoxalate in the cytosol. Glycolate:oxygen 2-oxidoreductase (EC 1.1.3.15), encoded by (EGW44386.1 or EGW42326.1 or EGW45340.1 or EGW42575.1) and (EGW42573.1 or EGW45339.1 or EGW42325.1).

Subsystem: Glyoxylate and dicarboxylate metabolism